A KEGG organism pathway
Organism: Chryseobacterium manosquense (Prokaryotes > Bacteria > Bacteroidota > Chryseobacterium)
The steps and any description are KEGG's general ones. This genome's genes are matched to them by orthology.
Only part of this genome's gene assignments is listed here.

Reaction sequence 1:
1) Octanoyl-[acp] => [Lipoyl-carrier protein E2]-N6-octanoyl-L-lysine. Octanoyl-[acp] + Lipoyl-carrier protein E2 <=> [Lipoyl-carrier protein E2]-N6-octanoyl-L-lysine + Acyl-carrier protein (R12427, EC 2.3.1.181). Catalysed by lipoyl(octanoyl) transferase: lipB (H0S70_05155).
2) [Lipoyl-carrier protein E2]-N6-octanoyl-L-lysine => Enzyme N6-(dihydrolipoyl)lysine. [Lipoyl-carrier protein E2]-N6-octanoyl-L-lysine + [Fe-S] cluster scaffold protein carrying a [4Fe-4S]2+ cluster + 2 S-Adenosyl-L-methionine + 2 Reduced [2Fe-2S] ferredoxin + 8 H+ <=> Enzyme N6-(dihydrolipoyl)lysine + [Fe-S] cluster scaffold protein + 2 Hydrogen sulfide + 4 Fe2+ + 2 L-Methionine + 2 5'-Deoxyadenosine + 2 Oxidized [2Fe-2S] ferredoxin (R12423, EC 2.8.1.8). Catalysed by lipoyl synthase: lipA (H0S70_14035).
3) From the substrate of step 1: Octanoyl-[acp] => [Glycine cleavage system H]-N6-octanoyl-L-lysine. Octanoyl-[acp] + Glycine cleavage system H <=> [Glycine cleavage system H]-N6-octanoyl-L-lysine + Acyl-carrier protein (R12428, EC 2.3.1.181). Catalysed by lipoyl(octanoyl) transferase: lipB.
4) [Glycine cleavage system H]-N6-octanoyl-L-lysine => Dihydrolipoylprotein. [Glycine cleavage system H]-N6-octanoyl-L-lysine + [Fe-S] cluster scaffold protein carrying a [4Fe-4S]2+ cluster + 2 S-Adenosyl-L-methionine + 2 Reduced [2Fe-2S] ferredoxin + 8 H+ <=> Dihydrolipoylprotein + [Fe-S] cluster scaffold protein + 2 Hydrogen sulfide + 4 Fe2+ + 2 L-Methionine + 2 5'-Deoxyadenosine + 2 Oxidized [2Fe-2S] ferredoxin (R12424, EC 2.8.1.8). Catalysed by lipoyl synthase: lipA.

Reaction sequence 2 (genes listed for only part of it):
1) L-Glutamate => L-Glutamyl-tRNA(Glu). Reaction R05578.
2) L-Glutamyl-tRNA(Glu) => (S)-4-Amino-5-oxopentanoate. L-Glutamyl-tRNA(Glu) + NADPH + H+ <=> (S)-4-Amino-5-oxopentanoate + tRNA(Glu) + NADP+ (R04109, EC 1.2.1.70). Catalysed by glutamyl-tRNA reductase: hemA (H0S70_10995).
3) (S)-4-Amino-5-oxopentanoate => 5-Aminolevulinate. 5-Aminolevulinate <=> (S)-4-Amino-5-oxopentanoate (R02272, EC 5.4.3.8). Catalysed by glutamate-1-semialdehyde 2,1-aminomutase: hemL (H0S70_07780).
4) 5-Aminolevulinate => Porphobilinogen. 2 5-Aminolevulinate <=> Porphobilinogen + 2 H2O (R00036, EC 4.2.1.24). Catalysed by porphobilinogen synthase: hemB (H0S70_13880).
5) Porphobilinogen => Hydroxymethylbilane. 4 Porphobilinogen + H2O <=> Hydroxymethylbilane + 4 Ammonia (R00084, EC 2.5.1.61). Catalysed by hydroxymethylbilane synthase: hemC (H0S70_11000).
6) Hydroxymethylbilane => Uroporphyrinogen III. Reaction R03165.
7) Uroporphyrinogen III => Coproporphyrinogen III. Uroporphyrinogen III <=> Coproporphyrinogen III + 4 CO2 (R03197, EC 4.1.1.37). Catalysed by uroporphyrinogen decarboxylase: hemE (H0S70_11010).
8) Coproporphyrinogen III => Protoporphyrinogen IX. Coproporphyrinogen III + 2 S-Adenosyl-L-methionine <=> Protoporphyrinogen IX + 2 CO2 + 2 L-Methionine + 2 5'-Deoxyadenosine (R06895, EC 1.3.98.3). Catalysed by oxygen-independent coproporphyrinogen III oxidase: hemN (H0S70_06210).
9) Protoporphyrinogen IX => Protoporphyrin. Reaction R03222 or R09489 or R12605.
10) Protoporphyrin => Heme. Protoporphyrin + Fe2+ <=> Heme + 2 H+ (R00310, EC 4.98.1.1). Catalysed by protoporphyrin/coproporphyrin ferrochelatase: hemH (H0S70_13175).

Reaction sequence 3 (genes listed for only part of it):
1) L-Aspartate => Iminoaspartate. L-Aspartate + Oxygen <=> Iminoaspartate + Hydrogen peroxide (R00481, EC 1.4.3.16). Catalysed by L-aspartate oxidase: nadB (H0S70_09795).
2) Iminoaspartate => Quinolinate. Quinolinate + 2 H2O + Orthophosphate <=> Iminoaspartate + Glycerone phosphate (R04292, EC 2.5.1.72). Catalysed by quinolinate synthase: nadA (H0S70_13225).
3) Quinolinate => Nicotinate D-ribonucleotide. Nicotinate D-ribonucleotide + Diphosphate + CO2 <=> Quinolinate + 5-Phospho-alpha-D-ribose 1-diphosphate (R03348, EC 2.4.2.19). Catalysed by nicotinate-nucleotide pyrophosphorylase (carboxylating): nadC (H0S70_09800).
4) Nicotinate D-ribonucleotide => Deamino-NAD+. Reaction R03005.
5) Deamino-NAD+ => NAD+. ATP + Deamino-NAD+ + Ammonia <=> AMP + Diphosphate + NAD+ (R00189, EC 6.3.1.5). Catalysed by NAD+ synthase: nadE (H0S70_07575).

Further reactions:
* Isochorismate => 2-Succinyl-5-enolpyruvyl-6-hydroxy-3-cyclohexene-1-carboxylate. Isochorismate + 2-Oxoglutarate <=> 2-Succinyl-5-enolpyruvyl-6-hydroxy-3-cyclohexene-1-carboxylate + CO2 (R08165, EC 2.2.1.9). Catalysed by 2-succinyl-5-enolpyruvyl-6-hydroxy-3-cyclohexene-1-carboxylate synthase: menD (H0S70_10260).
* (1R,6R)-6-Hydroxy-2-succinylcyclohexa-2,4-diene-1-carboxylate => 2-Succinylbenzoate. 2-Succinylbenzoate + H2O <=> (1R,6R)-6-Hydroxy-2-succinylcyclohexa-2,4-diene-1-carboxylate (R04031, EC 4.2.1.113). Catalysed by o-succinylbenzoate synthase: menC (H0S70_13670).
* Malonyl-[acp] methyl ester => 3-Ketoglutaryl-[acp] methyl ester. Malonyl-[acp] methyl ester + Malonyl-[acyl-carrier protein] <=> 3-Ketoglutaryl-[acp] methyl ester + CO2 + Acyl-carrier protein (R10115, EC 2.3.1.179). Catalysed by 3-oxoacyl-[acyl-carrier-protein] synthase II: fabF (H0S70_12650).
* 3-Ketoglutaryl-[acp] methyl ester => 3-Hydroxyglutaryl-[acp] methyl ester. 3-Ketoglutaryl-[acp] methyl ester + NADPH + H+ <=> 3-Hydroxyglutaryl-[acp] methyl ester + NADP+ (R10116, EC 1.1.1.100). Catalysed by 3-oxoacyl-[acyl-carrier protein] reductase: fabG (H0S70_10750).
* Glutaryl-[acp] methyl ester => 3-Ketopimeloyl-[acp] methyl ester. Glutaryl-[acp] methyl ester + Malonyl-[acyl-carrier protein] <=> 3-Ketopimeloyl-[acp] methyl ester + CO2 + Acyl-carrier protein (R10119, EC 2.3.1.179). Catalysed by 3-oxoacyl-[acyl-carrier-protein] synthase II: fabF.
* 3-Ketopimeloyl-[acp] methyl ester => 3-Hydroxypimeloyl-[acp] methyl ester. 3-Ketopimeloyl-[acp] methyl ester + NADPH + H+ <=> 3-Hydroxypimeloyl-[acp] methyl ester + NADP+ (R10120, EC 1.1.1.100). Catalysed by 3-oxoacyl-[acyl-carrier protein] reductase: fabG.
* GTP => 2,5-Diamino-6-(5-phospho-D-ribosylamino)pyrimidin-4(3H)-one. GTP + 4 H2O <=> Formate + 2,5-Diamino-6-(5-phospho-D-ribosylamino)pyrimidin-4(3H)-one + 2 Orthophosphate (R00425, EC 3.5.4.25). Catalysed by GTP cyclohydrolase II: ribA (H0S70_12405); 3,4-dihydroxy 2-butanone 4-phosphate synthase / GTP cyclohydrolase II: ribB (H0S70_13105).
* 2,5-Diamino-6-(5-phospho-D-ribosylamino)pyrimidin-4(3H)-one => 5-Amino-6-(5'-phosphoribosylamino)uracil. 2,5-Diamino-6-(5-phospho-D-ribosylamino)pyrimidin-4(3H)-one + H2O <=> 5-Amino-6-(5'-phosphoribosylamino)uracil + Ammonia (R03459, EC 3.5.4.26). Catalysed by diaminohydroxyphosphoribosylaminopyrimidine deaminase / 5-amino-6-(5-phosphoribosylamino)uracil reductase: ribD (H0S70_05915).
* 5-Amino-6-(5'-phosphoribosylamino)uracil => 5-Amino-6-(5'-phospho-D-ribitylamino)uracil. 5-Amino-6-(5'-phospho-D-ribitylamino)uracil + NADP+ <=> 5-Amino-6-(5'-phosphoribosylamino)uracil + NADPH + H+ (R03458, EC 1.1.1.193). Catalysed by diaminohydroxyphosphoribosylaminopyrimidine deaminase / 5-amino-6-(5-phosphoribosylamino)uracil reductase: ribD.
* D-Ribulose 5-phosphate => L-3,4-Dihydroxybutan-2-one 4-phosphate. D-Ribulose 5-phosphate <=> L-3,4-Dihydroxybutan-2-one 4-phosphate + Formate (R07281, EC 4.1.99.12). Catalysed by 3,4-dihydroxy 2-butanone 4-phosphate synthase / GTP cyclohydrolase II: ribB.
* Riboflavin => FMN. ATP + Riboflavin <=> ADP + FMN (R00549, EC 2.7.1.26). Catalysed by riboflavin kinase / FMN adenylyltransferase: H0S70_03450.
* FMN => FAD. ATP + FMN <=> Diphosphate + FAD (R00161, EC 2.7.7.2). Catalysed by riboflavin kinase / FMN adenylyltransferase: H0S70_03450.
* Thiamin monophosphate => Thiamin diphosphate. ATP + Thiamin monophosphate <=> ADP + Thiamin diphosphate (R00617, EC 2.7.4.16). Catalysed by thiamine-monophosphate kinase: thiL (H0S70_10160).
* 1,4-Dihydroxy-2-naphthoate + all-trans-Polyprenyl diphosphate => Demethylmenaquinol. all-trans-Polyprenyl diphosphate + 1,4-Dihydroxy-2-naphthoate <=> Demethylmenaquinol + Diphosphate + CO2 (R10757, EC 2.5.1.74). Catalysed by 1,4-dihydroxy-2-naphthoate polyprenyltransferase: menA (H0S70_04935).
* Demethylmenaquinol => Menaquinol. Demethylmenaquinol + S-Adenosyl-L-methionine <=> Menaquinol + S-Adenosyl-L-homocysteine (R09736, EC 2.1.1.163). Catalysed by demethylmenaquinone methyltransferase / 2-methoxy-6-polyprenyl-1,4-benzoquinol methylase: ubiE (H0S70_00490).
* 2-Methoxy-6-all-trans-polyprenyl-1,4-benzoquinol => 5-Methoxy-2-methyl-3-(all-trans-polyprenyl)benzene-1,4-diol. S-Adenosyl-L-methionine + 2-Methoxy-6-all-trans-polyprenyl-1,4-benzoquinol <=> S-Adenosyl-L-homocysteine + 5-Methoxy-2-methyl-3-(all-trans-polyprenyl)benzene-1,4-diol (R09737, EC 2.1.1.201). Catalysed by demethylmenaquinone methyltransferase / 2-methoxy-6-polyprenyl-1,4-benzoquinol methylase: ubiE.
* Coproporphyrin III => Fe-coproporphyrin III. Fe-coproporphyrin III + 2 H+ <=> Coproporphyrin III + Fe2+ (R11329, EC 4.99.1.9). Catalysed by protoporphyrin/coproporphyrin ferrochelatase: hemH.
* 7,8-Dihydroneopterin => 6-(Hydroxymethyl)-7,8-dihydropterin. 7,8-Dihydroneopterin <=> Glycolaldehyde + 6-(Hydroxymethyl)-7,8-dihydropterin (R03504, EC 4.1.2.25). Catalysed by 7,8-dihydroneopterin aldolase/epimerase/oxygenase: folB (H0S70_13220).
* 6-(Hydroxymethyl)-7,8-dihydropterin => Dihydropteroate. 6-(Hydroxymethyl)-7,8-dihydropterin + 4-Aminobenzoate <=> Dihydropteroate + H2O (R03066, EC 2.5.1.15). Catalysed by dihydropteroate synthase: folP (H0S70_05030).
* 6-Hydroxymethyl-7,8-dihydropterin diphosphate => Dihydropteroate. 6-Hydroxymethyl-7,8-dihydropterin diphosphate + 4-Aminobenzoate <=> Diphosphate + Dihydropteroate (R03067, EC 2.5.1.15). Catalysed by dihydropteroate synthase: folP.
* 2-Oxo-3-hydroxy-4-phosphobutanoate <=> O-Phospho-4-hydroxy-L-threonine. O-Phospho-4-hydroxy-L-threonine + 2-Oxoglutarate <=> 2-Oxo-3-hydroxy-4-phosphobutanoate + L-Glutamate (R05085, EC 2.6.1.52). Catalysed by phosphoserine aminotransferase: serC (H0S70_03815).
* Pyridoxine phosphate => Pyridoxal phosphate. Pyridoxine phosphate + Oxygen <=> Hydrogen peroxide + Pyridoxal phosphate (R00278, EC 1.4.3.5). Catalysed by pyridoxamine 5'-phosphate oxidase: pdxH (H0S70_06175).
* 3-Methyl-2-oxobutanoic acid => 2-Dehydropantoate. 5,10-Methylenetetrahydrofolate + 3-Methyl-2-oxobutanoic acid + H2O <=> Tetrahydrofolate + 2-Dehydropantoate (R01226, EC 2.1.2.11). Catalysed by 3-methyl-2-oxobutanoate hydroxymethyltransferase: panB (H0S70_11925).
* Pantetheine 4'-phosphate => Dephospho-CoA. ATP + Pantetheine 4'-phosphate <=> Diphosphate + Dephospho-CoA (R03035, EC 2.7.7.3). Catalysed by pantetheine-phosphate adenylyltransferase: coaD (H0S70_08470).
* L-Glutamine => Carbamoyl phosphate. 2 ATP + L-Glutamine + HCO3- + H2O <=> 2 ADP + Orthophosphate + L-Glutamate + Carbamoyl phosphate (R00575, EC 6.3.5.5). Catalysed by carbamoyl-phosphate synthase large subunit: carB (H0S70_03705); carbamoyl-phosphate synthase small subunit: carA (H0S70_03695).
* L-Valine <=> 3-Methyl-2-oxobutanoic acid. L-Valine + 2-Oxoglutarate <=> 3-Methyl-2-oxobutanoic acid + L-Glutamate (R01214, EC 2.6.1.42). Catalysed by branched-chain amino acid aminotransferase: H0S70_05585.
* 3-Aminopropanal => beta-Alanine. 3-Aminopropanal + NAD+ + H2O <=> beta-Alanine + NADH + H+ (R00904, EC 1.2.1.3). Catalysed by aldehyde dehydrogenase (NAD+): H0S70_02135.
* GTP => 7,8-Dihydroneopterin 3'-triphosphate. GTP + H2O <=> 7,8-Dihydroneopterin 3'-triphosphate + Formate (R00424, EC 3.5.4.16). Catalysed by GTP cyclohydrolase IA: folE (H0S70_12890).
* Enzyme N6-(dihydrolipoyl)lysine <=> Enzyme N6-(lipoyl)lysine. Enzyme N6-(dihydrolipoyl)lysine + NAD+ <=> Enzyme N6-(lipoyl)lysine + NADH + H+ (R07618, EC 1.8.1.4). Catalysed by dihydrolipoyl dehydrogenase: lpdA (H0S70_03785), lpdA (H0S70_03980).
* Nicotinamide => Nicotinate. Nicotinamide + H2O <=> Nicotinate + Ammonia (R01268, EC 3.5.1.19). Catalysed by nicotinamidase/pyrazinamidase: pncA (H0S70_04825).
* Nicotinate => Nicotinate D-ribonucleotide. Nicotinate D-ribonucleotide + Diphosphate + ADP + Orthophosphate <=> Nicotinate + 5-Phospho-alpha-D-ribose 1-diphosphate + ATP + H2O + H+ (R01724, EC 6.3.4.21). Catalysed by nicotinate phosphoribosyltransferase: pncB (H0S70_09040).
* Octanoic acid => [Lipoyl-carrier protein E2]-N6-octanoyl-L-lysine. ATP + Octanoic acid + Lipoyl-carrier protein E2 <=> [Lipoyl-carrier protein E2]-N6-octanoyl-L-lysine + AMP + Diphosphate (R12429, EC 6.3.1.20). Catalysed by lipoate---protein ligase: H0S70_13430.

Other genes on the map:
* folK (H0S70_08345): 2-amino-4-hydroxy-6-hydroxymethyldihydropteridine diphosphokinase [K00950; EC 2.7.6.3]

Name of this pathway: Biosynthesis of cofactors - Chryseobacterium manosquense
KEGG pathway cmaq01240
Class: Pathway map

Modules complete in this genome:
* Coenzyme A biosynthesis, pantothenate => CoA (M00120)
* Lipoic acid biosynthesis, plants and bacteria, octanoyl-ACP => dihydrolipoyl-E2/H (M00881)
